Pyruvate metabolism in Clostridium kluyveri (strain NBRC 12016)
Subsystem of Path2Models BMID000000141050, a genome-scale metabolic model of Clostridium kluyveri (strain NBRC 12016). It holds 38 reactions and 65 genes.
The model assigns no subsystems; reactions are grouped by the KEGG pathway of their KEGG reaction, so a group may be only a fragment of its pathway. Arrows are two-way because the pipeline did not curate directions.

1. Acetyl-CoA:acetyl-CoA C-acetyltransferase (MNXR341_i), EC 2.3.1.16, 2.3.1.9
   CoA + acetoacetyl-CoA(4-) <-> 2 acetyl-CoA(4-)  (intracellular)
   Genes: CKR_3261 or CKR_3262 or CKR_3263
   KEGG R00238

2. acetyl-CoA:enzyme N6-(dihydrolipoyl)lysine S-acetyltransferase (MNXR15075_i), EC 2.3.1.12
   dihydrolipoylprotein + acetyl-CoA(4-) <-> CoA + [Dihydrolipoyllysine-residue acetyltransferase] S-acetyldihydrolipoyllysine  (intracellular)
   Genes: CKR_1998 or CKR_1642 or CKR_1997 or CKR_1999 or CKR_2000 or CKR_2646 or CKR_2647 or CKR_2648 or CKR_2649
   KEGG R02569

3. R03270 (MNXR59470_i), EC 1.2.4.1
   H(+) + [Dihydrolipoyllysine-residue acetyltransferase] S-acetyldihydrolipoyllysine + Thiamine diphosphate <-> 2-Hydroxyethyl-ThPP + Enzyme N6-(lipoyl)lysine  (intracellular)
   Genes: CKR_1999 or CKR_2000 or CKR_1642 or CKR_1997 or CKR_1998 or CKR_2646 or CKR_2647 or CKR_2648 or CKR_2649
   KEGG R03270

4. pyruvate:thiamin diphosphate acetaldehydetransferase (decarboxylating) (MNXR59103_i), EC 1.2.4.1, 2.2.1.6, 4.1.1.1
   H(+) + H(+) + pyruvate + Thiamine diphosphate <-> CO(2) + 2-Hydroxyethyl-ThPP  (intracellular)
   Genes: CKR_1999 or CKR_2000 or CKR_0984 or CKR_1502 or CKR_1503 or CKR_1842 or CKR_1642 or CKR_1997 or CKR_1998 or CKR_2646 or CKR_2647 or CKR_2648 or CKR_2649
   KEGG R00014

5. ATP:oxaloacetate carboxy-lyase (transphosphorylating;phosphoenolpyruvate-forming) (MNXR4383_i), EC 4.1.1.49
   CO(2) + ADP + phosphoenolpyruvate <-> ATP + oxaloacetate  (intracellular)
   Genes: CKR_2394 or MetaCyc_GJNQ_2439_MONOMER
   KEGG R00341

6. Pyruvate:carbon-dioxide ligase (ADP-forming) (MNXR4112_i), EC 6.4.1.1
   pyruvate + ATP + bicarbonate <-> H(+) + oxaloacetate + ADP + phosphate  (intracellular)
   Genes: CKR_0392 or MetaCyc_GJNQ_425_MONOMER
   KEGG R00344

7. (S)-Lactate:oxaloacetate oxidoreductase (MNXR6946_i), EC 1.1.99.7
   pyruvate + (S)-malate <-> (S)-lactate + oxaloacetate  (intracellular)
   Genes: CKR_1277
   KEGG R01447

8. (S)-Lactate:NAD+ oxidoreductase (MNXR3215_i), EC 1.1.1.27
   H(+) + NADH(2-) + pyruvate <-> (S)-lactate + NAD(+)  (intracellular)
   Genes: CKR_1277 or MetaCyc_GJNQ_1322_MONOMER
   KEGG R00703

9. (S)-Lactate:ferricytochrome-c 2-oxidoreductase (MNXR3190_i), EC 1.1.2.3
   2 H(+) + pyruvate + 2 ferrocytochrome c <-> (S)-lactate + 2 ferricytochrome c  (intracellular)
   Genes: CKR_1277
   KEGG R00196

10. Acetaldehyde:NAD+ oxidoreductase (MNXR657_i), EC 1.17.1.4, 1.2.1.18, 1.2.1.19, 1.2.1.21, 1.2.1.22, 1.2.1.24, 1.2.1.28, 1.2.1.3, 1.2.1.31, 1.2.1.32, 1.2.1.36, 1.2.1.39, 1.2.1.41, 1.2.1.46, 1.2.1.47, 1.2.1.48, 1.2.1.5, 1.2.1.69, 1.2.1.8, 1.5.1.12
   H2O + acetaldehyde + NAD(+) <-> 2 H(+) + NADH(2-) + acetate  (intracellular)
   Genes: CKR_1943
   KEGG R00710

11. ATP:acetate phosphotransferase (MNXR390_i), EC 2.7.2.1, 2.7.2.15
   acetyl phosphate(2-) + ADP <-> acetate + ATP  (intracellular)
   Genes: CKR_1287 or MetaCyc_GJNQ_1332_MONOMER
   KEGG R00315

12. Acetyl-CoA hydrolase (MNXR429_i), EC 3.1.2.1
   H2O + acetyl-CoA(4-) <-> H(+) + CoA + acetate  (intracellular)
   Genes: CKR_2664
   KEGG R00227

13. Acetaldehyde:NADP+ oxidoreductase (MNXR658_i), EC 1.2.1.3, 1.2.1.4, 1.2.1.5
   H2O + NADP(+) + acetaldehyde <-> 2 H(+) + acetate + NADPH  (intracellular)
   Genes: CKR_1943
   KEGG R00711

14. diphosphate:acetate phosphotransferase (MNXR8294_i), EC 2.7.2.12
   acetyl phosphate(2-) + phosphate <-> diphosphate(3-) + acetate  (intracellular)
   Genes: CKR_1287
   KEGG R00320

15. ATP:pyruvate,phosphate phosphotransferase (MNXR4389_i), EC 2.7.9.1
   pyruvate + ATP + phosphate <-> H(+) + diphosphate(3-) + AMP + phosphoenolpyruvate  (intracellular)
   Genes: CKR_0833 or MetaCyc_GJNQ_869_MONOMER
   KEGG R00206

16. ATP:pyruvate 2-O-phosphotransferase (MNXR4545_i), EC 2.7.1.40
   pyruvate + ATP <-> H(+) + ADP + phosphoenolpyruvate  (intracellular)
   Genes: CKR_3137 or CKR_1510 or CKR_0052 or CKR_1538 or CKR_3312 or MetaCyc_GJNQ_3203_MONOMER
   KEGG R00200

17. ATP:pyruvate,water phosphotransferase (MNXR4414_i), EC 2.7.9.2
   H2O + pyruvate + ATP <-> 2 H(+) + AMP + phosphoenolpyruvate + phosphate  (intracellular)
   Genes: CKR_0052 or CKR_1538 or CKR_3312 or CKR_3137 or MetaCyc_GJNQ_62_MONOMER or MetaCyc_GJNQ_3384_MONOMER
   KEGG R00199

18. NTP:pyruvate O2-phosphotransferase (MNXR15015_i), EC 2.7.1.40
   pyruvate + ribonucleoside triphosphate <-> ribonucleoside diphosphate + phosphoenolpyruvate  (intracellular)
   Genes: CKR_3137 or CKR_0052 or CKR_1538 or CKR_3312
   KEGG R02320

19. phosphate:oxaloacetate carboxy-lyase (adding phosphate;phosphoenolpyruvate-forming) (MNXR4381_i), EC 4.1.1.31
   H(+) + oxaloacetate + phosphate <-> CO(2) + H2O + phosphoenolpyruvate  (intracellular)
   Genes: CKR_2394
   KEGG R00345

20. pyruvate:ferredoxin 2-oxidoreductase (CoA-acetylating) (MNXR56605_i), EC 1.2.7.-, 1.2.7.1
   H(+) + CO(2) + reduced ferredoxin + acetyl-CoA(4-) <-> CoA + oxidized ferredoxin + pyruvate  (intracellular)
   Genes: CKR_2646 or CKR_2647 or CKR_2648 or CKR_2649 or CKR_1877 or CKR_2945 or CKR_0275 or CKR_1008 or CKR_1642 or CKR_1997 or CKR_1998 or CKR_1999 or CKR_2000 or CKR_2652
   KEGG R01196

21. (R)-Lactate:NAD+ oxidoreductase (MNXR3212_i), EC 1.1.1.28
   H(+) + NADH(2-) + pyruvate <-> (R)-lactate + NAD(+)  (intracellular)
   Genes: CKR_1949 or MetaCyc_GJNQ_1994_MONOMER
   KEGG R00704

22. enzyme N6-(dihydrolipoyl)lysine:NAD+ oxidoreductase (MNXR60456_i), EC 1.8.1.4
   H(+) + NADH(2-) + Enzyme N6-(lipoyl)lysine <-> dihydrolipoylprotein + NAD(+)  (intracellular)
   Genes: CKR_1642 or CKR_1997 or CKR_1998 or CKR_1999 or CKR_2000 or CKR_2646 or CKR_2647 or CKR_2648 or CKR_2649
   KEGG R07618

23. acetaldehyde:NAD+ oxidoreductase (CoA-acetylating) (MNXR353_i), EC 1.2.1.10
   H(+) + NADH(2-) + acetyl-CoA(4-) <-> CoA + acetaldehyde + NAD(+)  (intracellular)
   Genes: CKR_1499 or CKR_2663 or MetaCyc_GJNQ_1544_MONOMER
   KEGG R00228

24. (S)-malate:NAD+ oxidoreductase (decarboxylating) (MNXR3470_i), EC 1.1.1.38, 1.1.1.39, 1.1.1.40, 4.1.1.3
   NAD(+) + (S)-malate <-> NADH(2-) + CO(2) + pyruvate  (intracellular)
   Genes: CKR_2124 or MetaCyc_GJNQ_2169_MONOMER
   KEGG R00214

25. GTP:oxaloacetate carboxy-lyase (adding GTP;phosphoenolpyruvate-forming) (MNXR55831_i), EC 4.1.1.32
   H(+) + oxaloacetate + GTP <-> CO(2) + GDP(2-) + phosphoenolpyruvate  (intracellular)
   Genes: CKR_2394 or MetaCyc_GJNQ_2439_MONOMER
   KEGG R00431

26. ITP:oxaloacetate carboxy-lyase (adding ITP; phosphoenolpyruvate-forming) (MNXR57656_i), EC 4.1.1.32, 4.1.1.49
   H(+) + CO(2) + phosphoenolpyruvate + IDP <-> ITP(3-) + oxaloacetate  (intracellular)
   Genes: CKR_2394
   KEGG R00726

27. oxaloacetate carboxy-lyase (pyruvate-forming) (MNXR3932_i), EC 1.1.1.38, 1.1.1.40, 4.1.1.-, 4.1.1.3
   H(+) + oxaloacetate <-> CO(2) + pyruvate  (intracellular)
   Genes: CKR_0392
   KEGG R00217, R00219

28. (S)-Malate:NADP+ oxidoreductase(oxaloacetate-decarboxylating) (MNXR3471_i), EC 1.1.1.38, 1.1.1.39, 1.1.1.40, 4.1.1.3
   CO(2) + pyruvate + NADPH <-> NADP(+) + (S)-malate  (intracellular)
   Genes: MetaCyc_GJNQ_2169_MONOMER
   KEGG R00216

29. (S)-malate hydro-lyase (fumarate-forming) (MNXR2338_i), EC 4.2.1.2
   H2O + fumarate(2-) <-> (S)-malate  (intracellular)
   Genes: CKR_0254 or CKR_0255 or MetaCyc_GJNQ_287_MONOMER
   KEGG R01082

30. (S)-malate:NAD+ oxidoreductase (MNXR3464_i), EC 1.1.1.299, 1.1.1.37, 1.1.1.38
   H(+) + NADH(2-) + oxaloacetate <-> NAD(+) + (S)-malate  (intracellular)
   Genes: MetaCyc_GJNQ_1322_MONOMER
   KEGG R00342

31. diphosphate:oxaloacetate carboxy-lyase (transphosphorylating;phosphoenolpyruvate-forming) (MNXR6073_i), EC 4.1.1.38
   CO(2) + phosphoenolpyruvate + phosphate <-> diphosphate(3-) + oxaloacetate  (intracellular)
   Genes: MetaCyc_GJNQ_2439_MONOMER
   KEGG R00346

32. Acetyl-CoA:formate C-acetyltransferase (MNXR4175_i), EC 1.97.1.4, 2.3.1.54
   CoA + pyruvate <-> acetyl-CoA(4-) + formate  (intracellular)
   Genes: CKR_0275 or CKR_1008 or CKR_2652 or CKR_1642 or CKR_1997 or CKR_1998 or CKR_1999 or CKR_2000 or CKR_2646 or CKR_2647 or CKR_2648 or CKR_2649 or MetaCyc_GJNQ_1053_MONOMER
   KEGG R00212

33. acetyl-CoA:3-methyl-2-oxobutanoate C-acetyltransferase (thioester-hydrolysing, carboxymethyl-forming) (MNXR3135_i), EC 2.3.3.13, 4.1.3.12
   H2O + acetyl-CoA(4-) + 3-methyl-2-oxobutanoate <-> H(+) + CoA + (2S)-2-isopropylmalate(2-)  (intracellular)
   Genes: CKR_0037 or CKR_1895 or MetaCyc_GJNQ_45_MONOMER
   KEGG R01213

34. acetyl-CoA:2-oxoglutarate C-acetyltransferase (thioester-hydrolysing, carboxymethyl forming) (MNXR2925_i), EC 2.3.3.14, 4.1.3.21
   H2O + 2-oxoglutarate + acetyl-CoA(4-) <-> H(+) + (2R)-homocitrate + CoA  (intracellular)
   Genes: CKR_1630
   KEGG R00271

35. acetyl-CoA:phosphate acetyltransferase (MNXR4502_i), EC 2.3.1.8
   CoA + acetyl phosphate(2-) <-> acetyl-CoA(4-) + phosphate  (intracellular)
   Genes: CKR_0759 or CKR_1286 or MetaCyc_GJNQ_1331_MONOMER
   KEGG R00230

36. Acetyl-CoA:carbon-dioxide ligase (ADP-forming) (MNXR358_i), EC 6.4.1.2
   H(+) + malonyl-CoA(5-) + ADP + phosphate <-> acetyl-CoA(4-) + ATP + bicarbonate  (intracellular)
   Genes: CKR_0084 or CKR_0086 or CKR_0087 or CKR_0088
   KEGG R00742

37. (R)-S-Lactoylglutathione methylglyoxal-lyase (isomerizing) (MNXR3231_i), EC 4.4.1.5
   methylglyoxal + glutathione <-> (R)-S-lactoylglutathionate(1-)  (intracellular)
   Genes: CKR_1044
   KEGG R02530

38. Succinate:ubiquinone oxidoreductase (MNXR35686_i), EC 1.3.5.1
   succinate(2-) + Ubiquinone <-> Ubiquinol + fumarate(2-)  (intracellular)
   Genes: CKR_0692
   KEGG R02164

Genes: CKR_1943, CKR_1999, CKR_2000, CKR_0984, CKR_1502, CKR_1503, CKR_1842, CKR_1642, CKR_1997, CKR_1998, CKR_2646, CKR_2647, CKR_2648, CKR_2649, CKR_1277, MetaCyc_GJNQ_1322_MONOMER, CKR_3137, CKR_1510, CKR_0052, CKR_1538, CKR_3312, MetaCyc_GJNQ_3203_MONOMER, CKR_2394, MetaCyc_GJNQ_2439_MONOMER, CKR_1877, CKR_2945, CKR_0275, CKR_1008, CKR_2652, CKR_0254, CKR_0255, MetaCyc_GJNQ_287_MONOMER, CKR_0392, MetaCyc_GJNQ_425_MONOMER, CKR_3261, CKR_3262, CKR_3263, CKR_0037, CKR_1895, MetaCyc_GJNQ_45_MONOMER, CKR_1630, CKR_1499, CKR_2663, MetaCyc_GJNQ_1544_MONOMER, CKR_0759, CKR_1286, MetaCyc_GJNQ_1331_MONOMER, CKR_1287, MetaCyc_GJNQ_1332_MONOMER, CKR_0833, MetaCyc_GJNQ_869_MONOMER, MetaCyc_GJNQ_62_MONOMER, MetaCyc_GJNQ_3384_MONOMER, CKR_1044, CKR_1949, MetaCyc_GJNQ_1994_MONOMER, CKR_2124, MetaCyc_GJNQ_2169_MONOMER, MetaCyc_GJNQ_1053_MONOMER, CKR_2664, CKR_0084, CKR_0086, CKR_0087, CKR_0088, CKR_0692